A KEGG organism pathway
Organism: Oceanimonas sp. GK1 (Prokaryotes > Bacteria > other Gammaproteobacteria > Oceanimonas) (part 1 of 2)
Derived from the reference map by orthology, which does not show that the pathway is active here.

Reaction sequence 1
Step 1: Benzoate <=> (1R,6S)-1,6-Dihydroxycyclohexa-2,4-diene-1-carboxylate. Benzoate + NADH + H+ + Oxygen <=> (1R,6S)-1,6-Dihydroxycyclohexa-2,4-diene-1-carboxylate + NAD+ (R05621, EC 1.14.12.10). Catalysed by benzoate/toluate 1,2-dioxygenase subunit alpha: GU3_01760; benzoate/toluate 1,2-dioxygenase subunit beta: GU3_01765; benzoate/toluate 1,2-dioxygenase reductase component: GU3_01770.
Step 2: (1R,6S)-1,6-Dihydroxycyclohexa-2,4-diene-1-carboxylate <=> Catechol. (1R,6S)-1,6-Dihydroxycyclohexa-2,4-diene-1-carboxylate + NAD+ <=> Catechol + NADH + CO2 + H+ (R00813, EC 1.3.1.25). Catalysed by dihydroxycyclohexadiene carboxylate dehydrogenase: GU3_01775.
Step 3: New starting compound: Toluate <=> cis-1,2-Dihydroxy-4-methylcyclohexa-3,5-diene-1-carboxylate. Toluate + Oxygen + NADH + H+ <=> cis-1,2-Dihydroxy-4-methylcyclohexa-3,5-diene-1-carboxylate + NAD+ (R05290, EC 1.14.12.-). Catalysed by benzoate/toluate 1,2-dioxygenase subunit alpha: GU3_01760; benzoate/toluate 1,2-dioxygenase subunit beta: GU3_01765; benzoate/toluate 1,2-dioxygenase reductase component: GU3_01770.
Step 4: cis-1,2-Dihydroxy-4-methylcyclohexa-3,5-diene-1-carboxylate <=> 4-Methylcatechol. cis-1,2-Dihydroxy-4-methylcyclohexa-3,5-diene-1-carboxylate + NAD+ <=> 4-Methylcatechol + CO2 + NADH + H+ (R05292, EC 1.3.1.67). Catalysed by dihydroxycyclohexadiene carboxylate dehydrogenase: GU3_01775.
Step 5: New starting compound: o-Toluate <=> 1,2-Dihydroxy-6-methylcyclohexa-3,5-dienecarboxylate. o-Toluate + Oxygen + NADH + H+ <=> 1,2-Dihydroxy-6-methylcyclohexa-3,5-dienecarboxylate + NAD+ (R05428, EC 1.14.12.-). Catalysed by benzoate/toluate 1,2-dioxygenase subunit alpha: GU3_01760; benzoate/toluate 1,2-dioxygenase subunit beta: GU3_01765; benzoate/toluate 1,2-dioxygenase reductase component: GU3_01770.
Step 6: 1,2-Dihydroxy-6-methylcyclohexa-3,5-dienecarboxylate <=> 2,3-Dihydroxytoluene. 1,2-Dihydroxy-6-methylcyclohexa-3,5-dienecarboxylate + NAD+ <=> 2,3-Dihydroxytoluene + NADH + CO2 + H+ (R05314, EC 1.3.1.68). Catalysed by dihydroxycyclohexadiene carboxylate dehydrogenase: GU3_01775.
Step 7: New starting compound: m-Methylbenzoate <=> 1,6-Dihydroxy-5-methylcyclohexa-2,4-dienecarboxylate. m-Methylbenzoate + NADH + Oxygen + H+ <=> 1,6-Dihydroxy-5-methylcyclohexa-2,4-dienecarboxylate + NAD+ (R05665, EC 1.14.12.-). Catalysed by benzoate/toluate 1,2-dioxygenase subunit alpha: GU3_01760; benzoate/toluate 1,2-dioxygenase subunit beta: GU3_01765; benzoate/toluate 1,2-dioxygenase reductase component: GU3_01770.
Step 8: 1,6-Dihydroxy-5-methylcyclohexa-2,4-dienecarboxylate <=> 2,3-Dihydroxytoluene. 1,6-Dihydroxy-5-methylcyclohexa-2,4-dienecarboxylate + NAD+ <=> 2,3-Dihydroxytoluene + CO2 + NADH + H+ (R05309, EC 1.3.1.-). Catalysed by dihydroxycyclohexadiene carboxylate dehydrogenase: GU3_01775.

Reaction sequence 2
Step 1: Oxaloacetate + Propanoyl-CoA <=> 2-Methylcitrate. 2-Methylcitrate + CoA <=> Propanoyl-CoA + Oxaloacetate + H2O (R00931, EC 2.3.3.5). Catalysed by 2-methylcitrate synthase: GU3_08855, GU3_09925.
Step 2: 2-Methylcitrate <=> 2-Methyl-trans-aconitate. 2-Methylcitrate <=> 2-Methyl-trans-aconitate + H2O (R11263, EC 4.2.1.117). Catalysed by 2-methylcitrate dehydratase (2-methyl-trans-aconitate forming): GU3_09930.
Step 3: 2-Methyl-trans-aconitate <=> (Z)-But-2-ene-1,2,3-tricarboxylate (R11264, EC 5.3.3.-). Catalysed by 2-methylaconitate isomerase: GU3_09935.
* Alternative to steps 2-3: 2-Methylcitrate <=> (Z)-But-2-ene-1,2,3-tricarboxylate. 2-Methylcitrate <=> (Z)-But-2-ene-1,2,3-tricarboxylate + H2O (R04424, EC 4.2.1.79). Catalysed by 2-methylcitrate dehydratase: prpD (GU3_08860).
Step 4: (Z)-But-2-ene-1,2,3-tricarboxylate <=> (2S,3R)-3-Hydroxybutane-1,2,3-tricarboxylate. (2S,3R)-3-Hydroxybutane-1,2,3-tricarboxylate <=> (Z)-But-2-ene-1,2,3-tricarboxylate + H2O (R04425, EC 4.2.1.99). Catalysed by aconitate hydratase 2 / 2-methylisocitrate dehydratase: GU3_15320; aconitate hydratase A / 2-methylisocitrate dehydratase: GU3_07390.
Step 5: (2S,3R)-3-Hydroxybutane-1,2,3-tricarboxylate <=> Succinate. (2S,3R)-3-Hydroxybutane-1,2,3-tricarboxylate <=> Pyruvate + Succinate (R00409, EC 4.1.3.30). Catalysed by isocitrate/methylisocitrate lyase: GU3_06460; methylisocitrate lyase: prpB (GU3_09920).
Step 6: Succinate <=> Fumarate. Quinone + Succinate <=> Hydroquinone + Fumarate (R02164, EC 1.3.5.1). Catalysed by succinate dehydrogenase flavoprotein subunit: sdhA (GU3_09295); succinate dehydrogenase iron-sulfur subunit: GU3_09300; succinate dehydrogenase cytochrome b subunit: sdhC (GU3_09285); succinate dehydrogenase membrane anchor subunit: GU3_09290.
Step 7: Fumarate <=> (S)-Malate. (S)-Malate <=> Fumarate + H2O (R01082, EC 4.2.1.2). Catalysed by fumarate hydratase, class I: GU3_09755; fumarate hydratase, class II: GU3_01345.
Step 8: (S)-Malate <=> Oxaloacetate. (S)-Malate + NAD+ <=> Oxaloacetate + NADH + H+ (R00342, EC 1.1.1.37). Catalysed by malate dehydrogenase: GU3_15230.

Reaction sequence 3
Step 1: L-Aspartate <=> 4-Phospho-L-aspartate. ATP + L-Aspartate <=> ADP + 4-Phospho-L-aspartate (R00480, EC 2.7.2.4). Catalysed by aspartate kinase: GU3_11455, GU3_11955; bifunctional aspartokinase / homoserine dehydrogenase 1: thrA (GU3_07365); bifunctional aspartokinase / homoserine dehydrogenase 2: metL (GU3_01035).
Step 2: 4-Phospho-L-aspartate <=> L-Aspartate 4-semialdehyde. L-Aspartate 4-semialdehyde + Orthophosphate + NADP+ <=> 4-Phospho-L-aspartate + NADPH + H+ (R02291, EC 1.2.1.11). Catalysed by aspartate-semialdehyde dehydrogenase: GU3_13720.
Step 3: L-Aspartate 4-semialdehyde <=> L-2,4-Diaminobutanoate. L-Glutamate + L-Aspartate 4-semialdehyde <=> 2-Oxoglutarate + L-2,4-Diaminobutanoate (R06977, EC 2.6.1.76). Catalysed by diaminobutyrate-2-oxoglutarate transaminase: GU3_11465; L-2,4-diaminobutyrate transaminase: GU3_08045.
Step 4: L-2,4-Diaminobutanoate <=> N(gamma)-Acetyldiaminobutyrate. L-2,4-Diaminobutanoate + Acetyl-CoA <=> N(gamma)-Acetyldiaminobutyrate + CoA (R06978, EC 2.3.1.178). Catalysed by L-2,4-diaminobutyric acid acetyltransferase: GU3_11470.
Step 5: N(gamma)-Acetyldiaminobutyrate <=> Ectoine. N(gamma)-Acetyldiaminobutyrate <=> H2O + Ectoine (R06979, EC 4.2.1.108). Catalysed by L-ectoine synthase: ectC (GU3_11460).

Reaction sequence 4
Step 1: D-Fructose 6-phosphate + D-Glyceraldehyde 3-phosphate <=> D-Erythrose 4-phosphate + D-Xylulose 5-phosphate (R01067, EC 2.2.1.1). Catalysed by transketolase: GU3_08355.
Step 2: D-Erythrose 4-phosphate + D-Fructose 6-phosphate <=> Sedoheptulose 7-phosphate + D-Glyceraldehyde 3-phosphate. Sedoheptulose 7-phosphate + D-Glyceraldehyde 3-phosphate <=> D-Erythrose 4-phosphate + D-Fructose 6-phosphate (R08575, EC 2.2.1.2). Catalysed by transaldolase: GU3_12700.
Step 3: Sedoheptulose 7-phosphate + D-Glyceraldehyde 3-phosphate <=> D-Ribose 5-phosphate + D-Xylulose 5-phosphate (R01641, EC 2.2.1.1). Catalysed by transketolase: GU3_08355.
Step 4: D-Xylulose 5-phosphate <=> D-Ribulose 5-phosphate. D-Ribulose 5-phosphate <=> D-Xylulose 5-phosphate (R01529, EC 5.1.3.1). Catalysed by ribulose-phosphate 3-epimerase: GU3_14915.
Step 5: D-Ribulose 5-phosphate <=> D-Ribose 5-phosphate. D-Ribose 5-phosphate <=> D-Ribulose 5-phosphate (R01056, EC 5.3.1.6). Catalysed by ribose 5-phosphate isomerase A: GU3_07415.

Reaction sequence 5
Step 1: Sulfate <=> Adenylyl sulfate. ATP + Sulfate <=> Diphosphate + Adenylyl sulfate (R00529, EC 2.7.7.4). Catalysed by bifunctional enzyme CysN/CysC: GU3_10810, GU3_14820; sulfate adenylyltransferase subunit 2: GU3_10805, GU3_14810.
Step 2: Adenylyl sulfate <=> 3'-Phosphoadenylyl sulfate. ATP + Adenylyl sulfate <=> ADP + 3'-Phosphoadenylyl sulfate (R00509, EC 2.7.1.25). Catalysed by bifunctional enzyme CysN/CysC: GU3_10810, GU3_14820.
Step 3: 3'-Phosphoadenylyl sulfate <=> Sulfite. Thioredoxin + 3'-Phosphoadenylyl sulfate <=> Thioredoxin disulfide + Sulfite + Adenosine 3',5'-bisphosphate (R02021, EC 1.8.4.8). Catalysed by phosphoadenosine phosphosulfate reductase: GU3_03735.
Step 4: Sulfite <=> Hydrogen sulfide. Hydrogen sulfide + 3 NADP+ + 3 H2O <=> Sulfite + 3 NADPH + 3 H+ (R00858, EC 1.8.1.2). Catalysed by sulfite reductase (NADPH) flavoprotein alpha-component: GU3_03725; sulfite reductase (NADPH) hemoprotein beta-component: GU3_03730.

Reaction sequence 6
Step 1: Catechol <=> cis,cis-Muconate. Catechol + Oxygen <=> cis,cis-Muconate (R00817, EC 1.13.11.1). Catalysed by catechol 1,2-dioxygenase: GU3_01755.
Step 2: cis,cis-Muconate <=> (S)-5-Oxo-2,5-dihydrofuran-2-acetate (R06989, EC 5.5.1.1). Catalysed by muconate cycloisomerase: GU3_01745.
Step 3: (S)-5-Oxo-2,5-dihydrofuran-2-acetate <=> 2-Oxo-2,3-dihydrofuran-5-acetate (R06990, EC 5.3.3.4). Catalysed by muconolactone D-isomerase: GU3_01750.
Step 4: 2-Oxo-2,3-dihydrofuran-5-acetate <=> 3-Oxoadipate. 2-Oxo-2,3-dihydrofuran-5-acetate + H2O <=> 3-Oxoadipate (R02991, EC 3.1.1.24). Catalysed by 3-oxoadipate enol-lactonase: GU3_01715; 3-oxoadipate enol-lactonase / 4-carboxymuconolactone decarboxylase: GU3_14330.

Reaction sequence 7
Step 1: Ectoine <=> N(alpha)-Acetyl-L-2,4-diaminobutyrate. Ectoine + H2O <=> N(alpha)-Acetyl-L-2,4-diaminobutyrate (R09800, EC 3.5.4.44). Catalysed by ectoine hydrolase: GU3_04560, GU3_08065, GU3_08085.
Step 2: N(alpha)-Acetyl-L-2,4-diaminobutyrate <=> L-2,4-Diaminobutanoate. N(alpha)-Acetyl-L-2,4-diaminobutyrate + H2O <=> L-2,4-Diaminobutanoate + Acetate (R09801, EC 3.5.1.125). Catalysed by N2-acetyl-L-2,4-diaminobutanoate deacetylase: GU3_08060.
Step 3: L-2,4-Diaminobutanoate <=> L-Aspartate 4-semialdehyde. Reaction R06977 (GU3_11465, GU3_08045), as in step 3 of reaction sequence 3.
Step 4: L-Aspartate 4-semialdehyde <=> L-Aspartate. L-Aspartate 4-semialdehyde + NAD+ + H2O <=> L-Aspartate + NADH + H+ (R09805, EC 1.2.1.-). Catalysed by aspartate-semialdehyde dehydrogenase: GU3_08050.

Reaction sequence 8
Step 1: Acetyl-CoA <=> Acetyl phosphate. Acetyl-CoA + Orthophosphate <=> CoA + Acetyl phosphate (R00230, EC 2.3.1.8). Catalysed by phosphate acetyltransferase: GU3_05595.
Step 2: Acetyl phosphate <=> Acetate. ATP + Acetate <=> ADP + Acetyl phosphate (R00315, EC 2.7.2.1). Catalysed by acetate kinase: GU3_05590.

Reaction sequence 9 (genes listed for only part of it)
Step 1: CO2 + D-Ribulose 1,5-bisphosphate <=> 3-Phospho-D-glycerate. Reaction R00024. No gene is listed for this step.
Step 2: 3-Phospho-D-glycerate <=> 3-Phospho-D-glyceroyl phosphate. ATP + 3-Phospho-D-glycerate <=> ADP + 3-Phospho-D-glyceroyl phosphate (R01512, EC 2.7.2.3). Catalysed by phosphoglycerate kinase: pgk (GU3_13050).
Step 3: 3-Phospho-D-glyceroyl phosphate <=> D-Glyceraldehyde 3-phosphate. D-Glyceraldehyde 3-phosphate + Orthophosphate + NAD+ <=> 3-Phospho-D-glyceroyl phosphate + NADH + H+ (R01061, EC 1.2.1.12). Catalysed by glyceraldehyde 3-phosphate dehydrogenase (phosphorylating): GU3_12410, GU3_12420.
Step 4: D-Glyceraldehyde 3-phosphate <=> Glycerone phosphate (R01015, EC 5.3.1.1). Catalysed by triosephosphate isomerase (TIM): tpiA (GU3_10575).
Step 5: D-Glyceraldehyde 3-phosphate + Glycerone phosphate <=> D-Fructose 1,6-bisphosphate. D-Fructose 1,6-bisphosphate <=> Glycerone phosphate + D-Glyceraldehyde 3-phosphate (R01068, EC 4.1.2.13). Catalysed by fructose-bisphosphate aldolase, class II: GU3_13045.
Step 6: D-Fructose 1,6-bisphosphate <=> D-Fructose 6-phosphate. D-Fructose 1,6-bisphosphate + H2O <=> D-Fructose 6-phosphate + Orthophosphate (R00762, EC 3.1.3.11). Catalysed by fructose-1,6-bisphosphatase II: glpX (GU3_01390); fructose-1,6-bisphosphatase I: GU3_09270.
Step 7: D-Fructose 6-phosphate + D-Glyceraldehyde 3-phosphate <=> D-Erythrose 4-phosphate + D-Xylulose 5-phosphate. Reaction R01067 (GU3_08355), as in step 1 of reaction sequence 4.
Step 8: D-Erythrose 4-phosphate + Glycerone phosphate <=> Sedoheptulose 1,7-bisphosphate. Sedoheptulose 1,7-bisphosphate <=> Glycerone phosphate + D-Erythrose 4-phosphate (R01829, EC 4.1.2.13). Catalysed by fructose-bisphosphate aldolase, class II: GU3_13045.
Step 9: From the product of step 7: D-Erythrose 4-phosphate + D-Fructose 6-phosphate <=> Sedoheptulose 7-phosphate + D-Glyceraldehyde 3-phosphate. Reaction R08575 (GU3_12700), as in step 2 of reaction sequence 4.
Step 10: From the product of step 8: Sedoheptulose 1,7-bisphosphate <=> Sedoheptulose 7-phosphate. Reaction R01845. No gene is listed for this step.
Step 11: Sedoheptulose 7-phosphate + D-Glyceraldehyde 3-phosphate <=> D-Ribose 5-phosphate + D-Xylulose 5-phosphate. Reaction R01641 (GU3_08355), as in step 3 of reaction sequence 4.
Step 12: D-Ribose 5-phosphate <=> D-Ribulose 5-phosphate. Reaction R01056 (GU3_07415), as in step 5 of reaction sequence 4.
Step 13: From the product of step 11: D-Xylulose 5-phosphate <=> D-Ribulose 5-phosphate. Reaction R01529 (GU3_14915), as in step 4 of reaction sequence 4.
Step 14: D-Ribulose 5-phosphate <=> D-Ribulose 1,5-bisphosphate. ATP + D-Ribulose 5-phosphate <=> ADP + D-Ribulose 1,5-bisphosphate (R01523, EC 2.7.1.19). Catalysed by phosphoribulokinase: GU3_05185.

Reaction sequence 10 (genes listed for only part of it)
Step 1: Acetyl-CoA <=> Pyruvate. Reaction R01196 or R10866. No gene is listed for this step.
Step 2: Pyruvate <=> Phosphoenolpyruvate. ATP + Pyruvate + H2O <=> AMP + Phosphoenolpyruvate + Orthophosphate (R00199, EC 2.7.9.2). Catalysed by pyruvate, water dikinase: GU3_12055.
Step 3: Phosphoenolpyruvate <=> Oxaloacetate. Orthophosphate + Oxaloacetate <=> H2O + Phosphoenolpyruvate + CO2 (R00345, EC 4.1.1.31). Catalysed by phosphoenolpyruvate carboxylase: GU3_00995.
Step 4: Oxaloacetate <=> (S)-Malate. Reaction R00342 (GU3_15230), as in step 8 of reaction sequence 2.
Step 5: (S)-Malate <=> Fumarate. Reaction R01082 (GU3_09755, GU3_01345), as in step 7 of reaction sequence 2.
Step 6: Fumarate <=> Succinate. Reaction R02164 (sdhA, GU3_09300, sdhC, GU3_09290), as in step 6 of reaction sequence 2.
Step 7: Succinate <=> Succinyl-CoA. ATP + Succinate + CoA <=> ADP + Orthophosphate + Succinyl-CoA (R00405, EC 6.2.1.5). Catalysed by succinyl-CoA synthetase alpha subunit: GU3_09320; succinyl-CoA synthetase beta subunit: sucC (GU3_09315).
Step 8: Succinyl-CoA <=> 2-Oxoglutarate. Reaction R01197. No gene is listed for this step.
Step 9: 2-Oxoglutarate <=> Isocitrate. Isocitrate + NADP+ <=> 2-Oxoglutarate + CO2 + NADPH + H+ (R00267, EC 1.1.1.42). Catalysed by isocitrate dehydrogenase: GU3_00335.
Step 10: Isocitrate <=> cis-Aconitate. Isocitrate <=> cis-Aconitate + H2O (R01900, EC 4.2.1.3). Catalysed by aconitate hydratase: GU3_07390; aconitate hydratase 2 / 2-methylisocitrate dehydratase: GU3_15320.
Step 11: cis-Aconitate <=> Citrate. Citrate <=> cis-Aconitate + H2O (R01325, EC 4.2.1.3). Catalysed by aconitate hydratase: GU3_07390; aconitate hydratase 2 / 2-methylisocitrate dehydratase: GU3_15320.
Step 12: Citrate <=> (3S)-Citryl-CoA. Reaction R01322. No gene is listed for this step.
Step 13: (3S)-Citryl-CoA <=> Oxaloacetate + Acetyl-CoA. Reaction R00354. No gene is listed for this step.

Reaction sequence 11 (genes listed for only part of it)
Step 1: beta-D-Glucose 6-phosphate <=> D-Glucono-1,5-lactone 6-phosphate. Reaction R02736 or R10907. No gene is listed for this step.
Step 2: D-Glucono-1,5-lactone 6-phosphate <=> 6-Phospho-D-gluconate. Reaction R02035. No gene is listed for this step.
Step 3: 6-Phospho-D-gluconate <=> D-Ribulose 5-phosphate. Reaction R01528 or R10221. No gene is listed for this step.
Step 4: D-Ribulose 5-phosphate <=> D-Xylulose 5-phosphate. Reaction R01529 (GU3_14915), as in step 4 of reaction sequence 4.
Step 5: From the product of step 3: D-Ribulose 5-phosphate <=> D-Ribose 5-phosphate. Reaction R01056 (GU3_07415), as in step 5 of reaction sequence 4.
Step 6: D-Ribose 5-phosphate + D-Xylulose 5-phosphate <=> Sedoheptulose 7-phosphate + D-Glyceraldehyde 3-phosphate. Reaction R01641 (GU3_08355), as in step 3 of reaction sequence 4.
Step 7: Sedoheptulose 7-phosphate + D-Glyceraldehyde 3-phosphate <=> D-Erythrose 4-phosphate + D-Fructose 6-phosphate. Reaction R08575 (GU3_12700), as in step 2 of reaction sequence 4.
Step 8: D-Erythrose 4-phosphate + D-Xylulose 5-phosphate <=> D-Fructose 6-phosphate + D-Glyceraldehyde 3-phosphate. Reaction R01067 (GU3_08355), as in step 1 of reaction sequence 4.
Step 9: D-Fructose 6-phosphate <=> alpha-D-Glucose 6-phosphate. alpha-D-Glucose 6-phosphate <=> D-Fructose 6-phosphate (R13199, EC 5.3.1.9). Catalysed by glucose-6-phosphate isomerase: pgi (GU3_12775).
Step 10: alpha-D-Glucose 6-phosphate <=> beta-D-Glucose 6-phosphate (R02739, EC 5.1.3.15, 5.3.1.9). Catalysed by glucose-6-phosphate 1-epimerase: GU3_14755; glucose-6-phosphate isomerase: pgi.

Reaction sequence 12 (genes listed for only part of it)
Step 1: L-Lysine <=> 5-Aminopentanamide. Reaction R00449. No gene is listed for this step.
Step 2: 5-Aminopentanamide <=> 5-Aminopentanoate. Reaction R02273. No gene is listed for this step.
Step 3: 5-Aminopentanoate <=> 5-Oxopentanoate. 5-Aminopentanoate + 2-Oxoglutarate <=> 5-Oxopentanoate + L-Glutamate (R02274, EC 2.6.1.48). Catalysed by 4-aminobutyrate aminotransferase / (S)-3-amino-2-methylpropionate transaminase / 5-aminovalerate transaminase: GU3_14150.
Step 4: 5-Oxopentanoate <=> Glutarate. 5-Oxopentanoate + NAD+ + H2O <=> Glutarate + NADH + H+ (R02401, EC 1.2.1.20). Catalysed by succinate-semialdehyde dehydrogenase / glutarate-semialdehyde dehydrogenase: GU3_05615, GU3_14155, GU3_15845.
Step 5: Glutarate + 2-Oxoglutarate <=> (S)-2-Hydroxyglutarate + Succinate. Glutarate + 2-Oxoglutarate + Oxygen <=> (S)-2-Hydroxyglutarate + Succinate + CO2 (R12216, EC 1.14.11.64). Catalysed by glutarate dioxygenase: GU3_03510.
Step 6: (S)-2-Hydroxyglutarate <=> 2-Oxoglutarate. (S)-2-Hydroxyglutarate + Quinone <=> 2-Oxoglutarate + Hydroquinone (R12217, EC 1.1.5.13). Catalysed by (S)-2-hydroxyglutarate dehydrogenase: GU3_03505.
Step 7: From the product of step 4: Glutarate <=> Glutaryl-CoA. Reaction R13035. No gene is listed for this step.
Step 8: Glutaryl-CoA <=> Crotonoyl-CoA. Reaction R02488. No gene is listed for this step.
Step 9: Crotonoyl-CoA <=> (S)-3-Hydroxybutanoyl-CoA. (S)-3-Hydroxybutanoyl-CoA <=> Crotonoyl-CoA + H2O (R03026, EC 4.2.1.17). Catalysed by 3-hydroxyacyl-CoA dehydrogenase / enoyl-CoA hydratase / 3-hydroxybutyryl-CoA epimerase: fadJ (GU3_11625); 3-hydroxyacyl-CoA dehydrogenase / enoyl-CoA hydratase / 3-hydroxybutyryl-CoA epimerase / enoyl-CoA isomerase: fadB (GU3_01845).
Step 10: (S)-3-Hydroxybutanoyl-CoA <=> Acetoacetyl-CoA. (S)-3-Hydroxybutanoyl-CoA + NAD+ <=> Acetoacetyl-CoA + NADH + H+ (R01975, EC 1.1.1.35). Catalysed by 3-hydroxyacyl-CoA dehydrogenase / enoyl-CoA hydratase / 3-hydroxybutyryl-CoA epimerase: fadJ; 3-hydroxyacyl-CoA dehydrogenase / enoyl-CoA hydratase / 3-hydroxybutyryl-CoA epimerase / enoyl-CoA isomerase: fadB.
Step 11: Acetoacetyl-CoA <=> Acetyl-CoA. 2 Acetyl-CoA <=> CoA + Acetoacetyl-CoA (R00238, EC 2.3.1.16, 2.3.1.9). Catalysed by acetyl-CoA C-acetyltransferase: GU3_11250, GU3_15200; acetyl-CoA acyltransferase: fadA (GU3_01850), fadI (GU3_11630).

Reaction sequence 13 (genes listed for only part of it)
Step 1: Glycine <=> L-Serine. 5,10-Methylenetetrahydrofolate + Glycine + H2O <=> Tetrahydrofolate + L-Serine (R00945, EC 2.1.2.1). Catalysed by glycine hydroxymethyltransferase: glyA (GU3_05745), glyA (GU3_08130).
Step 2: L-Serine <=> Hydroxypyruvate. Reaction R00588. No gene is listed for this step.
Step 3: Hydroxypyruvate <=> D-Glycerate. D-Glycerate + NAD+ <=> Hydroxypyruvate + NADH + H+ (R01388, EC 1.1.1.29). Catalysed by glycerate dehydrogenase: GU3_05510.
Step 4: D-Glycerate <=> 2-Phospho-D-glycerate. D-Glycerate + ATP <=> 2-Phospho-D-glycerate + ADP (R08572, EC 2.7.1.165). Catalysed by glycerate 2-kinase: GU3_02805.
Step 5: 2-Phospho-D-glycerate <=> Phosphoenolpyruvate. 2-Phospho-D-glycerate <=> Phosphoenolpyruvate + H2O (R00658, EC 4.2.1.11). Catalysed by enolase 1/2/3: eno (GU3_15135).
Step 6: Phosphoenolpyruvate <=> Oxaloacetate. Reaction R00345 (GU3_00995), as in step 3 of reaction sequence 10.
Step 7: Oxaloacetate <=> (S)-Malate. Reaction R00342 (GU3_15230), as in step 8 of reaction sequence 2.
Step 8: (S)-Malate <=> L-Malyl-CoA. Reaction R01256. No gene is listed for this step.
Step 9: L-Malyl-CoA <=> Glyoxylate. Reaction R00473. No gene is listed for this step.
Step 10: Glyoxylate <=> Glycine. Reaction R00588. No gene is listed for this step.

Reaction sequence 14 (genes listed for only part of it)
Step 1: Nitrate <=> Nitrite. Nitrite + Acceptor + H2O <=> Nitrate + Reduced acceptor (R00798, EC 1.7.99.-). Catalysed by nitrate reductase (cytochrome): GU3_11060; nitrate reductase (cytochrome), electron transfer subunit: GU3_11045.
* Alternative to step 1: Nitrate => Nitrite. 2 Ferrocytochrome + Nitrate <=> 2 Ferricytochrome + Nitrite + H2O (R03071, EC 1.9.6.1). Catalysed by nitrate reductase (cytochrome): GU3_11060.
Step 2: Nitrite <=> Nitric oxide. Nitric oxide + H2O + Ferricytochrome c <=> Nitrite + Ferrocytochrome c + H+ (R00783, EC 1.7.2.1). Catalysed by nitrite reductase (NO-forming): GU3_12660. Alternatively: Nitric oxide + H2O + Oxidized azurin <=> Nitrite + Reduced azurin + H+ (R00785, EC 1.7.2.1). Catalysed by nitrite reductase (NO-forming): GU3_12660.
Step 3: Nitric oxide <=> Nitrous oxide. 2 Nitric oxide + 2 Ferrocytochrome c + 2 H+ <=> Nitrous oxide + 2 Ferricytochrome c + H2O (R00294, EC 1.7.2.5). Catalysed by nitric oxide reductase subunit B: GU3_00450.
Step 4: Nitrous oxide <=> Nitrogen. Reaction R02804. No gene is listed for this step.

Further reactions
* Acetyl-CoA <=> Malonyl-CoA. ATP + Acetyl-CoA + HCO3- <=> ADP + Orthophosphate + Malonyl-CoA (R00742, EC 6.4.1.2). Catalysed by acetyl-CoA carboxylase, biotin carboxylase subunit: GU3_05690; acetyl-CoA carboxylase carboxyl transferase subunit alpha: GU3_12910; acetyl-CoA carboxylase carboxyl transferase subunit beta: GU3_11840; acetyl-CoA carboxylase biotin carboxyl carrier protein: GU3_05695.
* 3-Hydroxypropionyl-CoA <=> Propenoyl-CoA. 3-Hydroxypropionyl-CoA <=> Propenoyl-CoA + H2O (R03045, EC 4.2.1.17). Catalysed by 3-hydroxyacyl-CoA dehydrogenase / enoyl-CoA hydratase / 3-hydroxybutyryl-CoA epimerase: fadJ; 3-hydroxyacyl-CoA dehydrogenase / enoyl-CoA hydratase / 3-hydroxybutyryl-CoA epimerase / enoyl-CoA isomerase: fadB.
* Propenoyl-CoA <=> Propanoyl-CoA. Propanoyl-CoA + NADP+ <=> Propenoyl-CoA + NADPH + H+ (R00919, EC 1.3.1.-). Catalysed by acrylyl-CoA reductase (NADPH): GU3_02945.
* 2-Hydroxymuconate <=> gamma-Oxalocrotonate (R03966, EC 5.3.2.6). Catalysed by 4-oxalocrotonate tautomerase: GU3_00820.
* 2-Hydroxy-2,4-pentadienoate <=> 4-Hydroxy-2-oxopentanoate. 2-Hydroxy-2,4-pentadienoate + H2O <=> 4-Hydroxy-2-oxopentanoate (R02601, EC 4.2.1.80). Catalysed by 2-keto-4-pentenoate hydratase: GU3_08405.
* 2-Hydroxy-5-methyl-cis,cis-muconate <=> 2-Oxo-5-methyl-cis-muconate (R05389, EC 5.3.2.6). Catalysed by 4-oxalocrotonate tautomerase: GU3_00820.
* Acetoacetyl-CoA <=> (R)-3-Hydroxybutanoyl-CoA. (R)-3-Hydroxybutanoyl-CoA + NADP+ <=> Acetoacetyl-CoA + NADPH + H+ (R01977, EC 1.1.1.36). Catalysed by acetoacetyl-CoA reductase: GU3_11255.
* Oxaloacetate + Acetyl-CoA <=> Citrate. Citrate + CoA <=> Acetyl-CoA + H2O + Oxaloacetate (R00351, EC 2.3.3.1, 2.3.3.5). Catalysed by citrate synthase: gltA (GU3_09280); 2-methylcitrate synthase: GU3_08855, GU3_09925.
* Isocitrate <=> Oxalosuccinate. Isocitrate + NADP+ <=> Oxalosuccinate + NADPH + H+ (R01899, EC 1.1.1.42). Catalysed by isocitrate dehydrogenase: GU3_00335.
* Oxalosuccinate <=> 2-Oxoglutarate. Oxalosuccinate <=> 2-Oxoglutarate + CO2 (R00268, EC 1.1.1.42). Catalysed by isocitrate dehydrogenase: GU3_00335.
* 2-Oxoglutarate <=> L-Glutamate. L-Glutamate + NADP+ + H2O <=> 2-Oxoglutarate + Ammonia + NADPH + H+ (R00248, EC 1.4.1.13, 1.4.1.4). Catalysed by glutamate dehydrogenase (NADP+): GU3_02115; glutamate synthase (NADPH) large chain: gltB (GU3_03910); glutamate synthase (NADPH) small chain: gltD (GU3_03905).
* (R)-2-Hydroxyglutarate <=> 2-Oxoglutarate (R13036, EC 1.1.-.-). Catalysed by (R)-2-hydroxyglutarate dehydrogenase: GU3_06720.
* 5-Carboxy-2-pentenoyl-CoA <=> (3S)-3-Hydroxyadipyl-CoA. 5-Carboxy-2-pentenoyl-CoA + H2O <=> (3S)-3-Hydroxyadipyl-CoA (R06942, EC 4.2.1.17). Catalysed by 3-hydroxyacyl-CoA dehydrogenase / enoyl-CoA hydratase / 3-hydroxybutyryl-CoA epimerase: fadJ; 3-hydroxyacyl-CoA dehydrogenase / enoyl-CoA hydratase / 3-hydroxybutyryl-CoA epimerase / enoyl-CoA isomerase: fadB.
* (3S)-3-Hydroxyadipyl-CoA <=> 3-Oxoadipyl-CoA. (3S)-3-Hydroxyadipyl-CoA + NAD+ <=> 3-Oxoadipyl-CoA + NADH + H+ (R06941, EC 1.1.1.35). Catalysed by 3-hydroxyacyl-CoA dehydrogenase / enoyl-CoA hydratase / 3-hydroxybutyryl-CoA epimerase: fadJ; 3-hydroxyacyl-CoA dehydrogenase / enoyl-CoA hydratase / 3-hydroxybutyryl-CoA epimerase / enoyl-CoA isomerase: fadB.
* 3-Oxoadipyl-CoA <=> Succinyl-CoA. Succinyl-CoA + Acetyl-CoA <=> CoA + 3-Oxoadipyl-CoA (R00829, EC 2.3.1.16, 2.3.1.174). Catalysed by acetyl-CoA acyltransferase: fadA, fadI; 3-oxoadipyl-CoA thiolase: GU3_01720.
* Acetate <=> Acetyl-CoA. ATP + Acetate + CoA <=> AMP + Diphosphate + Acetyl-CoA (R00235, EC 6.2.1.1). Catalysed by acetyl-CoA synthetase: GU3_05705, GU3_11730.
* 10-Formyltetrahydrofolate <=> 5,10-Methenyltetrahydrofolate. 5,10-Methenyltetrahydrofolate + H2O <=> 10-Formyltetrahydrofolate + H+ (R01655, EC 3.5.4.9). Catalysed by methylenetetrahydrofolate dehydrogenase (NADP+) / methenyltetrahydrofolate cyclohydrolase: GU3_07625.
* 5,10-Methenyltetrahydrofolate <=> 5,10-Methylenetetrahydrofolate. 5,10-Methylenetetrahydrofolate + NADP+ <=> 5,10-Methenyltetrahydrofolate + NADPH (R01220, EC 1.5.1.5). Catalysed by methylenetetrahydrofolate dehydrogenase (NADP+) / methenyltetrahydrofolate cyclohydrolase: GU3_07625.
* 5,10-Methylenetetrahydrofolate <=> 5-Methyltetrahydrofolate. 5-Methyltetrahydrofolate + NAD+ <=> 5,10-Methylenetetrahydrofolate + NADH + H+ (R07168, EC 1.5.1.54). Catalysed by methylenetetrahydrofolate reductase (NADH): GU3_03525.
* Maleamate <=> Maleic acid. Maleic acid + Ammonia <=> Maleamate + H2O (R03540, EC 3.5.1.107). Catalysed by maleamate amidohydrolase: GU3_07715, GU3_07735.
* Maleic acid <=> Fumarate (R01087, EC 5.2.1.1). Catalysed by maleate isomerase: GU3_08030, GU3_08375.
* (2R)-3-Sulfolactate <=> 3-Sulfopyruvate. (2R)-3-Sulfolactate + NAD+ <=> 3-Sulfopyruvate + NADH + H+ (R07136, EC 1.1.1.37). Catalysed by malate dehydrogenase: GU3_15230.
* D-Galactonate <=> 2-Dehydro-3-deoxy-D-galactonate. D-Galactonate <=> 2-Dehydro-3-deoxy-D-galactonate + H2O (R03033, EC 4.2.1.6). Catalysed by galactonate dehydratase: GU3_06815.
* 2-Dehydro-3-deoxy-6-phospho-D-gluconate <=> Pyruvate + D-Glyceraldehyde 3-phosphate. 2-Dehydro-3-deoxy-6-phospho-D-gluconate <=> D-Glyceraldehyde 3-phosphate + Pyruvate (R05605, EC 4.1.2.14). Catalysed by 2-dehydro-3-deoxyphosphogluconate aldolase / (4S)-4-hydroxy-2-oxoglutarate aldolase: GU3_10970.
* 3-Oxopropanoate <=> Acetyl-CoA. 3-Oxopropanoate + CoA + NAD+ <=> Acetyl-CoA + CO2 + NADH + H+ (R00705, EC 1.2.1.18, 1.2.1.27). Catalysed by malonate-semialdehyde dehydrogenase (acetylating) / methylmalonate-semialdehyde dehydrogenase: GU3_12635, GU3_15195.
* 3-Oxopropanoate <=> Acetyl-CoA. 3-Oxopropanoate + CoA + NADP+ <=> Acetyl-CoA + CO2 + NADPH + H+ (R00706, EC 1.2.1.18). Catalysed by malonate-semialdehyde dehydrogenase (acetylating) / methylmalonate-semialdehyde dehydrogenase: GU3_12635, GU3_15195.
* D-Fructose 6-phosphate <=> D-Fructose 1,6-bisphosphate. ATP + D-Fructose 6-phosphate <=> ADP + D-Fructose 1,6-bisphosphate (R00756, EC 2.7.1.11). Catalysed by 6-phosphofructokinase 1: GU3_10580.
* Oxaloacetate <=> Phosphoenolpyruvate. ATP + Oxaloacetate <=> ADP + Phosphoenolpyruvate + CO2 (R00341, EC 4.1.1.49). Catalysed by phosphoenolpyruvate carboxykinase (ATP): GU3_01075.
* (S)-Malate <=> Pyruvate + CO2. (S)-Malate + NADP+ <=> Pyruvate + CO2 + NADPH + H+ (R00216, EC 1.1.1.40). Catalysed by malate dehydrogenase (oxaloacetate-decarboxylating)(NADP+): GU3_03440.
* Thiosulfate <=> Tetrathionate. 2 Thiosulfate + 2 Ferricytochrome c <=> Tetrathionate + 2 Ferrocytochrome c (R00029, EC 1.8.2.2). Catalysed by thiosulfate dehydrogenase: GU3_00620.
* Acetaldehyde <=> Acetate. Acetaldehyde + NAD+ + H2O <=> Acetate + NADH + H+ (R00710, EC 1.2.1.3). Catalysed by aldehyde dehydrogenase (NAD+): GU3_06800, GU3_07990.
* Acetaldehyde <=> Acetate. Acetaldehyde + NADP+ + H2O <=> Acetate + NADPH + H+ (R00711, EC 1.2.1.-). Catalysed by aldehyde dehydrogenase: GU3_08785.
* Glycolaldehyde <=> Glycolate. Glycolaldehyde + NAD+ + H2O <=> Glycolate + NADH + H+ (R01333, EC 1.2.1.21). Catalysed by lactaldehyde dehydrogenase / glycolaldehyde dehydrogenase: GU3_06810.
* Glycolate <=> Glyoxylate. Glycolate + Oxygen <=> Glyoxylate + Hydrogen peroxide (R00475, EC 1.1.3.15). Catalysed by glycolate dehydrogenase FAD-linked subunit: GU3_02055; glycolate dehydrogenase FAD-binding subunit: glcE (GU3_02060); glycolate dehydrogenase iron-sulfur subunit: glcF (GU3_02065).
* Glycolate <=> Glyoxylate. Glycolate + Acceptor <=> Glyoxylate + Reduced acceptor (R00476, EC 1.1.99.14). Catalysed by glycolate dehydrogenase FAD-linked subunit: GU3_02055; glycolate dehydrogenase FAD-binding subunit: glcE; glycolate dehydrogenase iron-sulfur subunit: glcF.
* Glycolate <=> Glyoxylate. Glycolate + NAD+ <=> Glyoxylate + NADH + H+ (R00717, EC 1.1.1.29). Catalysed by glycerate dehydrogenase: GU3_05510.
* Fumarate + Acetoacetate <=> 4-Fumarylacetoacetate. Acetoacetate + Fumarate <=> 4-Fumarylacetoacetate + H2O (R01364, EC 3.7.1.2). Catalysed by fumarylacetoacetate (FAA) hydrolase: GU3_14890.
* (S)-Malate <=> Glyoxylate. (S)-Malate + CoA <=> Acetyl-CoA + H2O + Glyoxylate (R00472, EC 2.3.3.9). Catalysed by malate synthase: GU3_13065.
* Pyruvate <=> Phosphoenolpyruvate. ATP + Pyruvate <=> ADP + Phosphoenolpyruvate (R00200, EC 2.7.1.40). Catalysed by pyruvate kinase: GU3_10965.
* Phosphonoacetaldehyde <=> Acetaldehyde. Phosphonoacetaldehyde + H2O <=> Acetaldehyde + Orthophosphate (R00747, EC 3.11.1.1). Catalysed by phosphonoacetaldehyde hydrolase: GU3_01360.
* Pyruvate <=> Acetyl-CoA. Pyruvate + CoA + NAD+ <=> Acetyl-CoA + CO2 + NADH + H+ (R00209, EC 1.2.1.104). Catalysed by pyruvate dehydrogenase E1 component subunit alpha: GU3_11725; pyruvate dehydrogenase E1 component subunit beta: GU3_11720; pyruvate dehydrogenase E1 component: aceE (GU3_15345); dihydrolipoyl dehydrogenase: GU3_15335; pyruvate dehydrogenase E2 component (dihydrolipoyllysine-residue acetyltransferase): GU3_11715, GU3_15340.
* Succinate semialdehyde <=> Succinate. Succinate semialdehyde + NAD+ + H2O <=> Succinate + NADH + H+ (R00713, EC 1.2.1.16). Catalysed by succinate-semialdehyde dehydrogenase / glutarate-semialdehyde dehydrogenase: GU3_05615, GU3_14155, GU3_15845.
* Succinate semialdehyde <=> Succinate. Succinate semialdehyde + NADP+ + H2O <=> Succinate + NADPH + H+ (R00714, EC 1.2.1.16, 1.2.1.79). Catalysed by succinate-semialdehyde dehydrogenase / glutarate-semialdehyde dehydrogenase: GU3_05615, GU3_14155, GU3_15845.
* 4-Methylcatechol <=> 3-Methyl-cis,cis-hexadienedioate. 4-Methylcatechol + Oxygen <=> 3-Methyl-cis,cis-hexadienedioate (R05299, EC 1.13.11.1). Catalysed by catechol 1,2-dioxygenase: GU3_01755.
* 3-Methyl-cis,cis-hexadienedioate <=> 3-Methylmuconolactone (R09229, EC 5.5.1.1). Catalysed by muconate cycloisomerase: GU3_01745.
* L-Glutamate <=> L-Glutamine. 2 L-Glutamate + NADP+ <=> L-Glutamine + 2-Oxoglutarate + NADPH + H+ (R00114, EC 1.4.1.13). Catalysed by glutamate synthase (NADPH) large chain: gltB; glutamate synthase (NADPH) small chain: gltD.
* L-Glutamate <=> 2-Oxoglutarate. L-Glutamate + NAD+ + H2O <=> 2-Oxoglutarate + Ammonia + NADH + H+ (R00243, EC 1.4.1.2). Catalysed by glutamate dehydrogenase: GU3_10385.

The pathway described above: Microbial metabolism in diverse environments - Oceanimonas sp. GK1
KEGG pathway oce01120
Class: Pathway map
